One subsystem of AGORA2 Staphylococcus aureus subsp aureus CGS00, a genome-scale metabolic model of Staphylococcus aureus subsp aureus CGS00, version 2.01: 13 reactions and 12 genes.

1. 3,4-Dihydroxy-2-butanone-4-phosphate synthase, EC 4.1.99.12
   D-ribulose 5-phosphate(2-) -> 3,4-dihydroxy-2-butanone 4-phosphate + Formate + H+  (cytosol)
   Genes: 543538.3.406_6.peg
   MetaNetX MNXR26412

2. riboflavin synthase, EC 2.5.1.9
   4-(1-D-Ribitylamino)-5-aminouracil + 3,4-dihydroxy-2-butanone 4-phosphate -> 6,7-Dimethyl-8-(1-D-ribityl)lumazine + 2 H2O + phosphate  (cytosol)
   Genes: 543538.3.405_8.peg
   MetaNetX MNXR82301

3. riboflavin synthase, EC 2.5.1.9
   2 6,7-Dimethyl-8-(1-D-ribityl)lumazine -> 4-(1-D-Ribitylamino)-5-aminouracil + Riboflavin  (cytosol)
   Genes: 543538.3.407_10.peg
   MetaNetX MNXR84099

4. Riboflavin Kinase, EC 2.7.1.26
   ATP + Riboflavin -> ADP + FMN + H+  (cytosol)
   Genes: 543538.3.1530_19_17.peg
   KEGG R00549; MetaNetX MNXR103429

5. FMN Adenylyltransferase, EC 2.7.7.2
   ATP + FMN + H+ -> FAD + Diphosphate  (cytosol)
   Genes: 543538.3.1530_19_17.peg
   Rhea 17240; KEGG R00161; MetaNetX MNXR95501

6. diaminohydroxyphosphoribosylaminopryrimidine deaminase (25drapp), EC 3.5.4.26
   2,5-Diamino-6-(ribosylamino)-4-(3H)-pyrimidinone 5-phosphate + H2O + H+ -> 5-Amino-6-(5-phosphoribosylamino)uracil + Ammonium  (cytosol)
   Genes: 543538.3.408_2_5.peg

7. 5-amino-6-(5-phosphoribosylamino)uracil reductase, EC 1.1.1.193
   5-Amino-6-(5-phosphoribosylamino)uracil + H+ + NADPH -> 5-Amino-6-(5-phosphoribitylamino)uracil + NADP+  (cytosol)
   Genes: 543538.3.408_2_5.peg
   MetaNetX MNXR745

8. pyrimidine phosphatase, EC 3.1.3.-
   5-Amino-6-(5-phosphoribitylamino)uracil + H2O -> 4-(1-D-Ribitylamino)-5-aminouracil + phosphate  (cytosol)
   Genes: 543538.3.1394.peg
   MetaNetX MNXR4352

9. Ferroxidase, EC 1.16.3.1
   4 Fe2+ + 4 H+ + O2 -> 4 Fe3+ + 2 H2O  (cytosol)
   Genes: CGSSA00_RS27675
   MetaNetX MNXR2250

10. GTP cyclohydrolase II, EC 3.5.4.25
   GTP + 3 H2O -> 2,5-Diamino-6-hydroxy-4-(5-phosphoribosylamino)-pyrimidine + Formate + 2 H+ + Diphosphate  (cytosol)
   Genes: 543538.3.406_6.peg
   MetaNetX MNXR2835

11. diaminohydroxyphosphoribosylaminopyrimidine deaminase, EC 3.5.4.26
   2,5-Diamino-6-hydroxy-4-(5-phosphoribosylamino)-pyrimidine + H2O + H+ -> 5-Amino-6-(5-phosphoribosylamino)uracil + Ammonium  (cytosol)
   Genes: CGSSA00_RS17130 and CGSSA00_RS17130
   MetaNetX MNXR82287

12. GTP diphosphokinase, EC 2.7.6.5
   ATP + GTP -> AMP + Guanosine 3-diphosphate 5-triphosphate + H+  (cytosol)
   Genes: CGSSA00_RS16385 or (CGSSA00_RS18420 or CGSSA00_RS24765)
   MetaNetX MNXR69192

13. 5-Nucleotidase (dTMP), EC 3.1.3.35, 3.1.3.5, 3.1.3.89
   H2O + NMN -> phosphate + N-Ribosylnicotinamide  (cytosol)
   Genes: CGSSA00_RS19650
   MetaNetX MNXR15016

Subsystem: Vitamin B2 metabolism